Metabolism of xenobiotics by cytochrome P450 in Enterococcus faecium DO
Subsystem of 333849.47 (emmamglass/PATHGENN), a genome-scale metabolic model of Enterococcus faecium DO. It holds 21 reactions and 7 genes.
The model file names no subsystems; reactions are grouped by the subsystem or pathway that their identifiers have in BiGG, VMH, KEGG or MetaCyc, so a group may be only a fragment of its pathway.
Gene identifiers with a prefix, such as reh:H16_B1699, appear to be sequence matches in KEGG and can belong to other species.

1. Trichloroethanol:NAD+ oxidoreductase, EC 1.1.1.1
   Chloral hydrate + NADH + H+ ⇌ Trichloroethanol + H2O + NAD  (cytosol)
   Genes: reh:H16_B1699 or efc:EFAU004_00331 or lros:LROSL1_0248 or bal:BACI_c34570

2. glutathione-S-transferase, EC 2.5.1.18
   2,3-Epoxyaflatoxin B1 + GSH ⇌ Aflatoxin B1exo-8,9-epoxide-GSH  (cytosol)
   Genes: hsi:BOX17_13615 or sar:SAR0971

3. 1,1-Dichloroethylene-Epoxide:Glutathione S-(Chloroepoxyethyl)Transferase [2-(S-Glutathionyl)Acetyl-Chloride-Forming], EC 2.5.1.18
   2,2-Dichlorooxirane + GSH ⇌ 2-(S-Glutathionyl)acetyl chloride + H+ + Cl-  (cytosol)
   Genes: hsi:BOX17_13615 or sar:SAR0971

4. Trichloroethene:Glutathione S-(1,2-Dichlorovinyl)Transferase, EC 2.5.1.18
   GSH + TCE ⇌ DCVG + H+ + Cl-  (cytosol)
   Genes: hsi:BOX17_13615 or sar:SAR0971

5. 2-(S-Glutathionyl)Acetyl-Chloride:Glutathione 2-(S-Glutathionyl)Acetyltransferase, EC 2.5.1.18
   GSH + 2-(S-Glutathionyl)acetyl chloride ⇌ 2-(S-Glutathionyl)acetyl glutathione + H+ + Cl-  (cytosol)
   Genes: hsi:BOX17_13615 or sar:SAR0971

6. Chloroacetyl-Chloride:Glutathione S-Chloroacetyltransferase, EC 2.5.1.18
   Chloroacetyl chloride + GSH ⇌ S-(2-Chloroacetyl)glutathione + H+ + Cl-  (cytosol)
   Genes: hsi:BOX17_13615 or sar:SAR0971

7. 1-Nitro-5-Hydroxy-6-Glutathionyl-5,6-Dihydronaphthalene Glutathione-Lyase (Epoxide-Forming), EC 2.5.1.18
   1-Nitronaphthalene-5,6-oxide + GSH ⇌ 1-Nitro-5-hydroxy-6-glutathionyl-5,6-dihydronaphthalene  (cytosol)
   Genes: hsi:BOX17_13615 or sar:SAR0971

8. 1-Nitro-7-Hydroxy-8-Glutathionyl-7,8-Dihydronaphthalene Glutathione-Lyase (Epoxide-Forming), EC 2.5.1.18
   1-Nitronaphthalene-7,8-oxide + GSH ⇌ 1-Nitro-7-hydroxy-8-glutathionyl-7,8-dihydronaphthalene  (cytosol)
   Genes: hsi:BOX17_13615 or sar:SAR0971

9. 2,3-Dihydro-2-S-Glutathionyl-3-Hydroxy Bromobenzene Glutathione-Lyase (Epoxide-Forming), EC 2.5.1.18
   Bromobenzene-2,3-oxide + GSH ⇌ 2,3-Dihydro-2-S-glutathionyl-3-hydroxy bromobenzene  (cytosol)
   Genes: hsi:BOX17_13615 or sar:SAR0971

10. 7,8-dihydro-7-hydroxy-8-S-glutathionyl-benzo[a]pyrene hydrolase, EC 2.5.1.18
   Benzo[a]pyrene-cis-7,8-dihydrodiol + GSH ⇌ 7,8-Dihydro-7-hydroxy-8-S-glutathionyl-benzo[a]pyrene + H2O  (cytosol)
   Genes: hsi:BOX17_13615 or sar:SAR0971

11. (1S)-Hydroxy-(2S)-Glutathionyl-1,2-Dihydronaphthalene Glutathione-Lyase (Epoxide-Forming), EC 2.5.1.18
   (1S,2R)-Naphthalene epoxide + GSH ⇌ (1S)-Hydroxy-(2S)-glutathionyl-1,2-dihydronaphthalene  (cytosol)
   Genes: hsi:BOX17_13615 or sar:SAR0971

12. S-(2,2-Dichloro-1-Hydroxy)Ethyl-Glutathione 2,2-Dichloroacetaldehyde-Lyase (Glutathione-Forming), EC 2.5.1.18
   2,2-Dichloroacetaldehyde + GSH ⇌ S-(2,2-Dichloro-1-hydroxy)ethyl glutathione  (cytosol)
   Genes: hsi:BOX17_13615 or sar:SAR0971

13. 4,5-Dihydro-4-Hydroxy-5-S-Glutathionyl-Benzo[A]Pyrene Glutathione-Lyase (Epoxide-Forming), EC 2.5.1.18
   Benzo[a]pyrene-4,5-oxide + GSH ⇌ 4,5-Dihydro-4-hydroxy-5-S-glutathionyl-benzo[a]pyrene  (cytosol)
   Genes: hsi:BOX17_13615 or sar:SAR0971

14. 2-Bromoacetaldehyde:Glutathione S-(Formylmethyl)Transferase, EC 2.5.1.18
   2-Bromoacetaldehyde + GSH ⇌ HBr + S-(Formylmethyl)glutathione + H+  (cytosol)
   Genes: hsi:BOX17_13615 or sar:SAR0971

15. 1,2-Dibromoethane:Glutathione Ethylenetransferase, EC 2.5.1.18
   1,2-Dibromoethane + GSH ⇌ Glutathione episulfonium ion + H+ + 2 HBr  (cytosol)
   Genes: hsi:BOX17_13615 or sar:SAR0971

16. (1R)-Glutathionyl-(2R)-Hydroxy-1,2-Dihydronaphthalene Glutathione-Lyase (Epoxide-Forming), EC 2.5.1.18
   GSH + (1S,2R)-Naphthalene epoxide ⇌ (1R)-Glutathionyl-(2R)-hydroxy-1,2-dihydronaphthalene  (cytosol)
   Genes: hsi:BOX17_13615 or sar:SAR0971

17. 3,4-Dihydro-3-Hydroxy-4-S-Glutathionyl Bromobenzene Glutathione-Lyase (Epoxide-Forming), EC 2.5.1.18
   Bromobenzene-3,4-oxide + GSH ⇌ 3,4-Dihydro-3-hydroxy-4-S-glutathionyl bromobenzene  (cytosol)
   Genes: hsi:BOX17_13615 or sar:SAR0971

18. 1-Nitro-5-Glutathionyl-6-Hydroxy-5,6-Dihydronaphthalene Glutathione-Lyase (Epoxide-Forming), EC 2.5.1.18
   GSH + 1-Nitronaphthalene-5,6-oxide ⇌ 1-Nitro-5-glutathionyl-6-hydroxy-5,6-dihydronaphthalene  (cytosol)
   Genes: hsi:BOX17_13615 or sar:SAR0971

19. (1R)-Hydroxy-(2R)-Glutathionyl-1,2-Dihydronaphthalene Glutathione-Lyase (Epoxide-Forming), EC 2.5.1.18
   (1R,2S)-Naphthalene epoxide + GSH ⇌ (1R)-Hydroxy-(2R)-glutathionyl-1,2-dihydronaphthalene  (cytosol)
   Genes: hsi:BOX17_13615 or sar:SAR0971

20. 1-Nitro-7-Glutathionyl-8-Hydroxy-7,8-Dihydronaphthalene Glutathione-Lyase (Epoxide-Forming), EC 2.5.1.18
   GSH + 1-Nitronaphthalene-7,8-oxide ⇌ 1-Nitro-7-glutathionyl-8-hydroxy-7,8-dihydronaphthalene  (cytosol)
   Genes: hsi:BOX17_13615 or sar:SAR0971

21. 1,2-Dihydronaphthalene-1,2-diol dehydrogenase, EC 1.3.1.20
   1,2-Dihydronaphthalene-1,2-diol + NADP → 1,2-Naphthalenediol + NADPH + H+  (cytosol)
   Genes: pkb:B4V02_20495

Genes: reh:H16_B1699, efc:EFAU004_00331, lros:LROSL1_0248, bal:BACI_c34570, hsi:BOX17_13615, sar:SAR0971, pkb:B4V02_20495